SRR9220611.asm1 (Gibbons-Lab/2021_microbiome_course_data): Galactose metabolism
Organism: an organism or community that the file does not name
4 reactions and 3 genes.
The model file names no subsystems; reactions are grouped by the subsystem or pathway that their identifiers have in BiGG, VMH, KEGG or MetaCyc, so a group may be only a fragment of its pathway.

1. Galactose-6-phosphate isomerase (GAL6PI)
   D-Galactose 6-phosphate <=> D-Tagatose 6-phosphate  (cytosol)
   Genes: k141_52_73

2. CT6PT
   CTP + D-Tagatose 6-phosphate => CDP + H+ + D-Tagatose 1,6-biphosphate  (cytosol)
   Genes: k141_57_47

3. UT6PT
   D-Tagatose 6-phosphate + UTP => H+ + D-Tagatose 1,6-biphosphate + UDP  (cytosol)
   Genes: k141_57_47

4. Galactose 1 phosphate uridylyltransferase (GALT), EC 2.7.7.10, 2.7.7.64
   Alpha-D-Galactose 1-phosphate + H+ + UTP <=> Diphosphate + UDPgalactose  (cytosol)
   Genes: k141_18_9